Pathway: Biosynthesis of cofactors - Nanoarchaeum equitans
KEGG pathway neq01240
Organism: Nanoarchaeum equitans (Prokaryotes > Archaea > Nanobdellota > Nanoarchaeum)
Derived from the reference map by orthology, which does not show that the pathway is active here.
Class: Pathway map

Adenine ribonucleotide biosynthesis, IMP => ADP,ATP (module M00049, partly present)
1. IMP => N6-(1,2-Dicarboxyethyl)-AMP. Reaction R01135. No gene is listed for this step.
2. N6-(1,2-Dicarboxyethyl)-AMP => AMP. Reaction R01083. No gene is listed for this step.
3. AMP => ADP. ATP + AMP <=> 2 ADP (R00127, EC 2.7.4.3). Catalysed by adenylate kinase: NEQ149; adenylate kinase: NEQ117.
4. ADP => ATP. ATP + NDP <=> ADP + Nucleoside triphosphate (R00331, EC 2.7.4.6). Catalysed by nucleoside-diphosphate kinase: NEQ307.

Further reactions
  L-Glutamate => L-Glutamyl-tRNA(Glu). tRNA(Glu) + L-Glutamate + ATP <=> L-Glutamyl-tRNA(Glu) + Diphosphate + AMP (R05578, EC 6.1.1.17). Catalysed by glutamyl-tRNA synthetase: NEQ302.
  3-Ketoglutaryl-[acp] methyl ester => 3-Hydroxyglutaryl-[acp] methyl ester. 3-Ketoglutaryl-[acp] methyl ester + NADPH + H+ <=> 3-Hydroxyglutaryl-[acp] methyl ester + NADP+ (R10116, EC 1.1.1.100). Catalysed by 3-oxoacyl-[acyl-carrier protein] reductase: NEQ306.
  3-Ketopimeloyl-[acp] methyl ester => 3-Hydroxypimeloyl-[acp] methyl ester. 3-Ketopimeloyl-[acp] methyl ester + NADPH + H+ <=> 3-Hydroxypimeloyl-[acp] methyl ester + NADP+ (R10120, EC 1.1.1.100). Catalysed by 3-oxoacyl-[acyl-carrier protein] reductase: NEQ306.
  Adenylyl-[sulfur-carrier protein] => Thiocarboxy-[sulfur-carrier protein]. [Enzyme]-S-sulfanylcysteine + Adenylyl-[sulfur-carrier protein] + Reduced acceptor <=> AMP + Thiocarboxy-[sulfur-carrier protein] + [Enzyme]-cysteine + Acceptor (R07461, EC 2.8.1.4). Catalysed by tRNA uracil 4-sulfurtransferase: NEQ423.
  L-Valine <=> 3-Methyl-2-oxobutanoic acid. L-Valine + 2-Oxoglutarate <=> 3-Methyl-2-oxobutanoic acid + L-Glutamate (R01214, EC 2.6.1.42). Catalysed by branched-chain amino acid aminotransferase: NEQ190.
  UDP <=> UTP. ATP + UDP <=> ADP + UTP (R00156, EC 2.7.4.6). Catalysed by nucleoside-diphosphate kinase: NEQ307.
  CTP <=> CDP. ATP + CDP <=> ADP + CTP (R00570, EC 2.7.4.6). Catalysed by nucleoside-diphosphate kinase: NEQ307.
